One subsystem of KBase model GCF_000972245.3, a genome-scale metabolic model of Priestia filamentosa: 8 reactions and 8 genes.
The model file names no subsystems; reactions are grouped by the subsystem or pathway that their identifiers have in BiGG, VMH, KEGG or MetaCyc, so a group may be only a fragment of its pathway.

1. glycine oxidase, EC 1.4.3.19
   Glycine -> 3 H+ + Iminoglycine  (cytosol)
   Genes: BEH_RS03340

2. ATP:thiamine diphosphotransferase, EC 2.7.6.2
   ATP + Thiamin <-> AMP + TPP + H+  (cytosol)
   Genes: BEH_RS18380

3. Thiamin hydrolase, EC 3.5.99.2
   H2O + Thiamin <-> H+ + Toxopyrimidine + 4-Methyl-5--2-hydroxyethyl-thiazole  (cytosol)
   Genes: BEH_RS07015

4. ATP:4-amino-5-hydroxymethyl-2-methylpyrimidine 5-phosphotransferase, EC 2.7.1.49
   ATP + Toxopyrimidine <-> ADP + H+ + 4-Amino-5-phosphomethyl-2-methylpyrimidine  (cytosol)
   Genes: BEH_RS07000

5. ATP:4-amino-2-methyl-5-phosphomethylpyrimidine phosphotransferase, EC 2.7.4.7
   ATP + H+ + 4-Amino-5-phosphomethyl-2-methylpyrimidine <-> ADP + 4-Amino-2-methyl-5-diphosphomethylpyrimidine  (cytosol)
   Genes: BEH_RS07000

6. 2-methyl-4-amino-5-hydroxymethylpyrimidine-diphosphate:4-methyl-5-(2-phosphoethyl)-thiazole 2-methyl-4-aminopyridine-5-methenyltransferase, EC 2.5.1.3
   4-Methyl-5--2-phosphoethyl-thiazole + 4-Amino-2-methyl-5-diphosphomethylpyrimidine <-> PPi + Thiamine phosphate  (cytosol)
   Genes: BEH_RS07010 and BEH_RS03335

7. ATP:4-methyl-5-(2-hydroxyethyl)-thiazole 2-phosphotransferase, EC 2.7.1.50
   ATP + 4-Methyl-5--2-hydroxyethyl-thiazole <-> ADP + H+ + 4-Methyl-5--2-phosphoethyl-thiazole  (cytosol)
   Genes: BEH_RS07005

8. 1-Deoxy-D-xylulose-5-phosphate pyruvate-lyase (carboxylating), EC 2.2.1.7
   Pyruvate + H+ + Glyceraldehyde3-phosphate -> CO2 + 1-deoxy-D-xylulose5-phosphate  (cytosol)
   Genes: BEH_RS19485

Subsystem: Thiamine metabolism